Pathway: Mannose type O-glycan biosynthesis - Corynebacterium diphtheriae 31A
KEGG pathway cdz00515
Organism: Corynebacterium diphtheriae 31A (Prokaryotes > Bacteria > Actinomycetota > Corynebacterium)
Derived from the reference map by orthology, which does not show that the pathway is active here.
Class: Metabolism > Glycan biosynthesis and metabolism

[Reactions]
* Dolichyl phosphate D-mannose + [Protein]-L-serine => (Man)1 (Ser/Thr)1. Dolichyl phosphate D-mannose + [Protein]-L-serine <=> Dolichyl phosphate + G13027 (R07620, EC 2.4.1.109). Catalysed by dolichyl-phosphate-mannose-protein mannosyltransferase: CD31A_0878.
